Path2Models BMID000000142329: Pyrimidine metabolism
Organism: Chlamydia trachomatis L2b/8200/07
45 reactions and 36 genes.
The model assigns no subsystems; reactions are grouped by the KEGG pathway of their KEGG reaction, so a group may be only a fragment of its pathway. Arrows are two-way because the pipeline did not curate directions.

1. ATP:UMP phosphotransferase (MNXR56029_i), EC 2.7.4.14, 2.7.4.22, 2.7.4.25, 2.7.4.4
   UDP + ADP <=> ATP + UMP(2-)  (intracellular)
   Genes: L2B8200_00715 or L2B8200_00471 or MetaCyc_GJU4_479_MONOMER or MetaCyc_GJU4_717_MONOMER
   KEGG R00158

2. Uridine 5'-monophosphate phosphohydrolase (MNXR3875_i), EC 3.1.3.1, 3.1.3.2, 3.1.3.25, 3.1.3.31, 3.1.3.5, 3.1.4.16
   H2O + UMP(2-) <=> uridine + phosphate  (intracellular)
   Genes: L2B8200_00221
   KEGG R00963

3. GTP:uridine 5'-phosphotransferase (MNXR56043_i), EC 2.7.1.48
   H(+) + uridine + GTP <=> H(+) + GDP(2-) + UMP(2-)  (intracellular)
   KEGG R00968

4. GTP:cytidine 5'-phosphotransferase (MNXR55181_i), EC 2.7.1.-, 2.7.1.48
   H(+) + cytidine + GTP <=> H(+) + GDP(2-) + CMP  (intracellular)
   KEGG R00517

5. Uridine triphosphate pyrophosphohydrolase (MNXR3903_i), EC 3.1.3.31, 3.1.4.1, 3.6.1.19, 3.6.1.23, 3.6.1.8, 3.6.1.9
   H(+) + diphosphate(3-) + UMP(2-) <=> UTP (3-) + H2O  (intracellular)
   Genes: L2B8200_00635
   KEGG R00662

6. UTP:RNA uridylyltransferase (MNXR59158_i), EC 2.7.7.48, 2.7.7.52, 2.7.7.6
   diphosphate(3-) + A 3'-phosphopolynucleotide <=> UTP (3-) + A 3'-phosphopolynucleotide  (intracellular)
   Genes: L2B8200_00319 or L2B8200_00320 or L2B8200_00533
   KEGG R00443

7. polyribonucleotide:phosphate uridylyltransferase (MNXR59153_i), EC 2.7.7.8
   UDP + A 3'-phosphopolynucleotide <=> A 3'-phosphopolynucleotide + phosphate  (intracellular)
   Genes: L2B8200_00896
   KEGG R00438

8. CTP:RNA cytidylyltransferase (DNA-directed) (MNXR59157_i), EC 2.7.7.48, 2.7.7.6
   A 3'-phosphopolynucleotide + CTP(3-) <=> diphosphate(3-) + A 3'-phosphopolynucleotide  (intracellular)
   Genes: L2B8200_00319 or L2B8200_00320 or L2B8200_00533
   KEGG R00442

9. polyribonucleotide:phosphate cytidylyltransferase (MNXR59155_i), EC 2.7.7.8
   CDP + A 3'-phosphopolynucleotide <=> A 3'-phosphopolynucleotide + phosphate  (intracellular)
   Genes: L2B8200_00896
   KEGG R00440

10. Deoxycytidine triphosphate:DNA deoxynucleotidyltransferase (DNA-directed) (MNXR14584_i), EC 2.7.7.7
   diphosphate(3-) + DNA <=> dCTP(3-) + DNA  (intracellular)
   Genes: L2B8200_00049 or L2B8200_00078 or L2B8200_00188 or L2B8200_00266 or L2B8200_00344 or L2B8200_00517 or L2B8200_00562 or L2B8200_00572
   KEGG R00377

11. ATP:dCDP phosphotransferase (MNXR55764_i), EC 2.7.4.6
   H(+) + ATP + dCDP <=> dCTP(3-) + ADP  (intracellular)
   Genes: L2B8200_00525 or MetaCyc_GJU4_531_MONOMER
   KEGG R02326

12. dCTP aminohydrolase (MNXR1475_i), EC 3.5.4.13, 3.5.4.14
   H(+) + H2O + dCTP(3-) <=> NH4(+) + dUTP(3-)  (intracellular)
   Genes: L2B8200_00041 or MetaCyc_GJU4_41_MONOMER
   KEGG R02325

13. dUTP nucleotidohydrolase (MNXR1816_i), EC 3.6.1.19, 3.6.1.23
   H2O + dUTP(3-) <=> H(+) + diphosphate(3-) + dUMP  (intracellular)
   Genes: L2B8200_00297 or L2B8200_00635 or MetaCyc_GJU4_306_MONOMER
   KEGG R02100

14. ATP:dUMP phosphotransferase (MNXR56041_i), EC 2.7.4.14, 2.7.4.22, 2.7.4.25, 2.7.4.4, 2.7.4.9, 2.7.4.-
   dUDP + ADP <=> dUMP + ATP  (intracellular)
   Genes: L2B8200_00189
   KEGG R02098

15. 5,10-Methylenetetrahydrofolate:dUMP C-methyltransferase (MNXR5095_i), EC 2.1.1.45
   (6R)-5,10-methylenetetrahydrofolate + dUMP <=> dTMP + dihydrofolate(2-)  (intracellular)
   Genes: MetaCyc_GJU4_645_MONOMER
   KEGG R02101

16. ATP:dTMP phosphotransferase (MNXR55303_i), EC 2.7.4.12, 2.7.4.9
   dTDP + ADP <=> dTMP + ATP  (intracellular)
   Genes: L2B8200_00189 or MetaCyc_GJU4_197_MONOMER
   KEGG R02094

17. Thymidylate 5'-phosphohydrolase (MNXR3878_i), EC 3.1.3.35, 3.1.3.5
   H2O + dTMP <=> thymidine + phosphate  (intracellular)
   Genes: L2B8200_00221
   KEGG R01569

18. ATP:thymidine 5'-phosphotransferase (MNXR5091_i), EC 2.7.1.21
   H(+) + dTMP + ADP <=> ATP + thymidine  (intracellular)
   KEGG R01567

19. thymidine:phosphate deoxy-alpha-D-ribosyltransferase (MNXR5093_i), EC 2.4.2.2, 2.4.2.4
   thymidine + phosphate <=> thymine + 2-deoxy-alpha-D-ribose 1-phosphate(2-)  (intracellular)
   KEGG R01570

20. deoxythymidine triphosphate:DNA deoxynucleotidyltransferase (DNA-directed) (MNXR14585_i), EC 2.7.7.7
   diphosphate(3-) + DNA <=> dTTP(3-) + DNA  (intracellular)
   Genes: L2B8200_00049 or L2B8200_00078 or L2B8200_00188 or L2B8200_00266 or L2B8200_00344 or L2B8200_00517 or L2B8200_00562 or L2B8200_00572
   KEGG R00378

21. ATP:dTDP phosphotransferase (MNXR55761_i), EC 2.7.4.6
   H(+) + dTDP + ATP <=> dTTP(3-) + ADP  (intracellular)
   Genes: L2B8200_00525 or MetaCyc_GJU4_531_MONOMER
   KEGG R02093

22. UMP:diphosphate phospho-alpha-D-ribosyltransferase (MNXR56037_i), EC 2.4.2.9
   uracil + 5-phosphoribosyl diphosphate <=> diphosphate(3-) + UMP(2-)  (intracellular)
   KEGG R00966

23. ATP:uridine 5'-phosphotransferase (MNXR5306_i), EC 2.7.1.48
   H(+) + ADP + UMP(2-) <=> uridine + ATP  (intracellular)
   KEGG R00964

24. Uridine:phosphate alpha-D-ribosyltransferase (MNXR4548_i), EC 2.4.2.2, 2.4.2.3
   uridine + phosphate <=> uracil + alpha-D-ribose 1-phosphate(2-)  (intracellular)
   KEGG R01876

25. Cytosine aminohydrolase (MNXR1306_i), EC 3.5.4.1
   H(+) + H2O + cytosine <=> NH4(+) + uracil  (intracellular)
   Genes: MetaCyc_GJU4_899_MONOMER
   KEGG R00974

26. CTP aminohydrolase (MNXR1476_i), EC 3.5.4.13
   H(+) + H2O + CTP(3-) <=> UTP (3-) + NH4(+)  (intracellular)
   Genes: L2B8200_00041
   KEGG R00568

27. UTP:ammonia ligase (ADP-forming) (MNXR1317_i), EC 6.3.4.2
   2 H(+) + CTP(3-) + ADP + phosphate <=> UTP (3-) + NH4(+) + ATP  (intracellular)
   Genes: L2B8200_00184
   KEGG R00571

28. Cytidine aminohydrolase (MNXR1374_i), EC 3.5.4.5
   H(+) + H2O + cytidine <=> NH4(+) + uridine  (intracellular)
   KEGG R01878

29. ATP:UDP phosphotransferase (MNXR55759_i), EC 2.7.4.6
   H(+) + UDP + ATP <=> UTP (3-) + ADP  (intracellular)
   Genes: L2B8200_00525 or MetaCyc_GJU4_531_MONOMER
   KEGG R00156

30. UTP:L-glutamine amido-ligase (ADP-forming) (MNXR32700_i), EC 6.3.4.2
   2 H(+) + CTP(3-) + ADP + L-glutamate + phosphate <=> UTP (3-) + H2O + ATP + L-glutamine zwitterion  (intracellular)
   Genes: L2B8200_00184 or MetaCyc_GJU4_192_MONOMER
   KEGG R00573

31. UTP phosphohydrolase (MNXR55756_i), EC 3.1.3.31, 3.1.3.8, 3.6.1.15, 3.6.1.28, 3.6.1.3, 3.6.1.39, 3.6.1.5, 3.6.1.6, 3.6.1.9, 3.6.3.44, 3.6.4.1, 3.6.4.12, 3.6.4.13, 3.6.4.2, 3.6.4.8, 3.6.4.9
   H(+) + H(+) + UDP + phosphate <=> UTP (3-) + H2O  (intracellular)
   KEGG R00159

32. UDP phosphohydrolase (MNXR55754_i), EC 3.1.3.31, 3.6.1.15, 3.6.1.22, 3.6.1.42, 3.6.1.5, 3.6.1.6, 3.6.1.9, 3.6.4.9
   UDP + H2O <=> H(+) + UMP(2-) + phosphate  (intracellular)
   KEGG R00155

33. ATP:dUDP phosphotransferase (MNXR55763_i), EC 2.7.4.6
   H(+) + ATP + dUDP <=> dUTP(3-) + ADP  (intracellular)
   Genes: L2B8200_00525 or MetaCyc_GJU4_531_MONOMER
   KEGG R02331

34. Cytidine-5'-monophosphate phosphohydrolase (MNXR3877_i), EC 3.1.3.1, 3.1.3.2, 3.1.3.5
   H2O + CMP <=> cytidine + phosphate  (intracellular)
   Genes: L2B8200_00221
   KEGG R00511

35. ATP:cytidine 5'-phosphotransferase (MNXR1376_i), EC 2.7.1.-, 2.7.1.48, 2.7.1.76
   H(+) + CMP + ADP <=> ATP + cytidine  (intracellular)
   KEGG R00513

36. 2'-Deoxyuridine 5'-diphosphate:oxidized-thioredoxin 2'-oxidoreductase (MNXR55892_i), EC 1.17.4.1
   thioredoxin + UDP <=> thioredoxin disulfide + H2O + dUDP  (intracellular)
   Genes: L2B8200_00880 or L2B8200_00881 or MetaCyc_GJU4_880_MONOMER or MetaCyc_GJU4_881_MONOMER
   KEGG R02018

37. NADPH:oxidized-thioredoxin oxidoreductase (MNXR5117_i), EC 1.6.4.5, 1.8.1.9
   H(+) + thioredoxin disulfide + NADPH <=> thioredoxin + NADP(+)  (intracellular)
   Genes: L2B8200_00100 or MetaCyc_GJU4_103_MONOMER
   KEGG R02016

38. 2'-Deoxycytidine diphosphate:oxidized-thioredoxin 2'-oxidoreductase (MNXR55890_i), EC 1.17.4.1
   thioredoxin + CDP <=> thioredoxin disulfide + H2O + dCDP  (intracellular)
   Genes: L2B8200_00880 or L2B8200_00881 or MetaCyc_GJU4_880_MONOMER or MetaCyc_GJU4_881_MONOMER
   KEGG R02024

39. ATP:dCMP phosphotransferase (MNXR55188_i), EC 2.7.4.14, 2.7.4.25, 2.7.4.-
   dCDP + ADP <=> dCMP(2-) + ATP  (intracellular)
   Genes: L2B8200_00471 or MetaCyc_GJU4_479_MONOMER
   KEGG R01665

40. 2'-Deoxycytidine 5'-monophosphate phosphohydrolase (MNXR3876_i), EC 3.1.3.-, 3.1.3.5
   H2O + dCMP(2-) <=> 2'-deoxycytidine + phosphate  (intracellular)
   Genes: L2B8200_00221
   KEGG R01664

41. dCDP nucleotidohydrolase (MNXR55753_i), EC 3.6.1.12, 3.6.1.15, 3.6.1.19, 3.6.1.6, 3.6.1.9
   H2O + dCDP <=> H(+) + dCMP(2-) + phosphate  (intracellular)
   Genes: L2B8200_00471
   KEGG R01667

42. ATP:CDP phosphotransferase (MNXR55760_i), EC 2.7.4.3, 2.7.4.6
   H(+) + CDP + ATP <=> CTP(3-) + ADP  (intracellular)
   Genes: L2B8200_00525 or MetaCyc_GJU4_531_MONOMER
   KEGG R00570

43. CTP phosphohydrolase (MNXR55788_i), EC 3.1.3.2, 3.1.3.8, 3.1.4.16, 3.1.4.37, 3.6.1.15, 3.6.1.28, 3.6.1.3, 3.6.1.5, 3.6.1.6, 3.6.1.9, 3.6.3.44, 3.6.4.1, 3.6.4.12, 3.6.4.13, 3.6.4.2, 3.6.4.8, 3.6.4.9
   H2O + CTP(3-) <=> H(+) + CDP + phosphate  (intracellular)
   KEGG R00569

44. ATP:CMP phosphotransferase (MNXR55182_i), EC 2.7.4.14, 2.7.4.25, 2.7.4.3
   CDP + ADP <=> ATP + CMP  (intracellular)
   Genes: L2B8200_00471 or MetaCyc_GJU4_479_MONOMER
   KEGG R00512

45. CDP phosphohydrolase (MNXR59079_i), EC 3.1.3.2, 3.1.3.31, 3.1.4.16, 3.1.4.37, 3.6.1.15, 3.6.1.5, 3.6.1.6, 3.6.1.9, 3.6.4.9
   H2O + CDP <=> H(+) + CMP + phosphate  (intracellular)
   KEGG R00514